Pathway: Biosynthesis of nucleotide sugars - Salmonella enterica subsp. enterica serovar Typhi Ty21a
KEGG pathway sent01250
Organism: Salmonella enterica subsp. enterica serovar Typhi Ty21a (Prokaryotes > Bacteria > Enterobacteria > Salmonella)
Projected from a reference pathway through KEGG orthologs, so not all of it need apply to this organism.
Class: Pathway map

[UDP-MurNAc biosynthesis, Fru-6P => UDP-MurNAc (module M00995, complete in this genome)]
(1) D-Fructose 6-phosphate => D-Glucosamine 6-phosphate. L-Glutamine + D-Fructose 6-phosphate <=> L-Glutamate + D-Glucosamine 6-phosphate (R00768, EC 2.6.1.16). Catalysed by glutamine---fructose-6-phosphate transaminase (isomerizing): TY21A_18500.
(2) D-Glucosamine 6-phosphate => alpha-D-Glucosamine 1-phosphate. alpha-D-Glucosamine 1-phosphate <=> D-Glucosamine 6-phosphate (R02060, EC 5.4.2.10). Catalysed by phosphoglucosamine mutase: glmM (TY21A_16270).
(3) alpha-D-Glucosamine 1-phosphate => N-Acetyl-alpha-D-glucosamine 1-phosphate. Acetyl-CoA + alpha-D-Glucosamine 1-phosphate <=> CoA + N-Acetyl-alpha-D-glucosamine 1-phosphate (R05332, EC 2.3.1.157). Catalysed by bifunctional UDP-N-acetylglucosamine pyrophosphorylase / glucosamine-1-phosphate N-acetyltransferase: glmU (TY21A_18495).
(4) N-Acetyl-alpha-D-glucosamine 1-phosphate => UDP-N-acetyl-alpha-D-glucosamine. UTP + N-Acetyl-alpha-D-glucosamine 1-phosphate <=> Diphosphate + UDP-N-acetyl-alpha-D-glucosamine (R00416, EC 2.7.7.23). Catalysed by bifunctional UDP-N-acetylglucosamine pyrophosphorylase / glucosamine-1-phosphate N-acetyltransferase: glmU.
(5) UDP-N-acetyl-alpha-D-glucosamine => UDP-N-acetyl-3-(1-carboxyvinyl)-D-glucosamine. Phosphoenolpyruvate + UDP-N-acetyl-alpha-D-glucosamine <=> UDP-N-acetyl-3-(1-carboxyvinyl)-D-glucosamine + Orthophosphate (R00660, EC 2.5.1.7). Catalysed by UDP-N-acetylglucosamine 1-carboxyvinyltransferase: TY21A_16340.
(6) UDP-N-acetyl-3-(1-carboxyvinyl)-D-glucosamine => UDP-N-acetylmuramate. UDP-N-acetylmuramate + NAD+ <=> UDP-N-acetyl-3-(1-carboxyvinyl)-D-glucosamine + NADH + H+ (R03191, EC 1.3.1.98). Catalysed by UDP-N-acetylmuramate dehydrogenase: murB (TY21A_17630). Alternatively: UDP-N-acetylmuramate + NADP+ <=> UDP-N-acetyl-3-(1-carboxyvinyl)-D-glucosamine + NADPH + H+ (R03192, EC 1.3.1.98). Catalysed by UDP-N-acetylmuramate dehydrogenase: murB.

[CDP-Tyv biosynthesis, Glc-1P => CDP-Par => CDP-Tyv (module M01029, complete in this genome)]
(1) D-Glucose 1-phosphate => CDP-glucose. CTP + D-Glucose 1-phosphate <=> Diphosphate + CDP-glucose (R00956, EC 2.7.7.33). Catalysed by glucose-1-phosphate cytidylyltransferase: TY21A_03955.
(2) CDP-glucose => CDP-4-dehydro-6-deoxy-D-glucose. CDP-glucose <=> CDP-4-dehydro-6-deoxy-D-glucose + H2O (R02426, EC 4.2.1.45). Catalysed by CDP-glucose 4,6-dehydratase: TY21A_03960.
(3) CDP-4-dehydro-6-deoxy-D-glucose => CDP-4-dehydro-3,6-dideoxy-D-glucose. CDP-4-dehydro-3,6-dideoxy-D-glucose + NAD+ + H2O <=> CDP-4-dehydro-6-deoxy-D-glucose + NADH + H+ (R03391, EC 1.17.1.1). Catalysed by CDP-4-dehydro-6-deoxyglucose reductase, E3: TY21A_03950; CDP-4-dehydro-6-deoxyglucose reductase, E1: TY21A_03965. Alternatively: CDP-4-dehydro-3,6-dideoxy-D-glucose + NADP+ + H2O <=> CDP-4-dehydro-6-deoxy-D-glucose + NADPH + H+ (R03392, EC 1.17.1.1). Catalysed by CDP-4-dehydro-6-deoxyglucose reductase, E3: TY21A_03950; CDP-4-dehydro-6-deoxyglucose reductase, E1: TY21A_03965.
(4) CDP-4-dehydro-3,6-dideoxy-D-glucose => CDP-3,6-dideoxy-D-glucose. CDP-3,6-dideoxy-D-glucose + NADP+ <=> CDP-4-dehydro-3,6-dideoxy-D-glucose + NADPH + H+ (R04265, EC 1.1.1.342). Catalysed by CDP-paratose synthetase: TY21A_03970.
(5) CDP-3,6-dideoxy-D-glucose <=> CDP-3,6-dideoxy-D-mannose (R04266, EC 5.1.3.10). Catalysed by CDP-paratose 2-epimerase: TY21A_03975.

[ADP-LDmanHep biosynthesis, sedoheptulose-7P => ADP-LDmanHep (module M00064, complete in this genome)]
(1) Sedoheptulose 7-phosphate <=> D-glycero-beta-D-manno-Heptose 7-phosphate (R05645, EC 5.3.1.28). Catalysed by D-sedoheptulose 7-phosphate isomerase: gmhA (TY21A_12895).
(2) D-glycero-beta-D-manno-Heptose 7-phosphate => D-glycero-beta-D-manno-Heptose 1,7-bisphosphate. ATP + D-glycero-beta-D-manno-Heptose 7-phosphate <=> ADP + D-glycero-beta-D-manno-Heptose 1,7-bisphosphate (R05646, EC 2.7.1.167). Catalysed by D-beta-D-heptose 7-phosphate kinase / D-beta-D-heptose 1-phosphate adenosyltransferase: TY21A_15795.
(3) D-glycero-beta-D-manno-Heptose 1,7-bisphosphate => D-glycero-beta-D-manno-Heptose 1-phosphate. D-glycero-beta-D-manno-Heptose 1,7-bisphosphate + H2O <=> D-glycero-beta-D-manno-Heptose 1-phosphate + Orthophosphate (R05647, EC 3.1.3.82). Catalysed by D-glycero-D-manno-heptose 1,7-bisphosphate phosphatase: TY21A_01290.
(4) D-glycero-beta-D-manno-Heptose 1-phosphate => ADP-D-glycero-beta-D-manno-heptose. ATP + D-glycero-beta-D-manno-Heptose 1-phosphate <=> Diphosphate + ADP-D-glycero-beta-D-manno-heptose (R05644, EC 2.7.7.70). Catalysed by D-beta-D-heptose 7-phosphate kinase / D-beta-D-heptose 1-phosphate adenosyltransferase: TY21A_15795.
(5) ADP-D-glycero-beta-D-manno-heptose <=> ADP-L-glycero-beta-D-manno-heptose (R05176, EC 5.1.3.20). Catalysed by ADP-L-glycero-D-manno-heptose 6-epimerase: rfaD (TY21A_19350).

[CMP-KDO biosynthesis, ribulose-5P => CMP-KDO (module M00063, complete in this genome)]
(1) D-Ribulose 5-phosphate => D-Arabinose 5-phosphate. D-Arabinose 5-phosphate <=> D-Ribulose 5-phosphate (R01530, EC 5.3.1.13). Catalysed by arabinose-5-phosphate isomerase: TY21A_16380.
(2) D-Arabinose 5-phosphate => 3-Deoxy-D-manno-octulosonate 8-phosphate. 3-Deoxy-D-manno-octulosonate 8-phosphate + Orthophosphate <=> Phosphoenolpyruvate + D-Arabinose 5-phosphate + H2O (R03254, EC 2.5.1.55). Catalysed by 2-dehydro-3-deoxyphosphooctonate aldolase (KDO 8-P synthase): TY21A_05650.
(3) 3-Deoxy-D-manno-octulosonate 8-phosphate => 3-Deoxy-D-manno-octulosonate. 3-Deoxy-D-manno-octulosonate 8-phosphate + H2O <=> 3-Deoxy-D-manno-octulosonate + Orthophosphate (R03350, EC 3.1.3.45). Catalysed by 3-deoxy-D-manno-octulosonate 8-phosphate phosphatase (KDO 8-P phosphatase): TY21A_16385.
(4) 3-Deoxy-D-manno-octulosonate => CMP-3-deoxy-D-manno-octulosonate. CTP + 3-Deoxy-D-manno-octulosonate <=> Diphosphate + CMP-3-deoxy-D-manno-octulosonate (R03351, EC 2.7.7.38). Catalysed by 3-deoxy-manno-octulosonate cytidylyltransferase (CMP-KDO synthetase): TY21A_09905.

[Und-P-alpha-L-Ara4N biosynthesis, UDP-Glc => UDP-L-Ara4FN => Und-P-alpha-L-Ara4N (module M00761, complete in this genome)]
(1) UDP-glucose => UDP-glucuronate. UDP-glucose + H2O + 2 NAD+ <=> UDP-glucuronate + 2 NADH + 2 H+ (R00286, EC 1.1.1.22). Catalysed by UDPglucose 6-dehydrogenase: TY21A_04020.
(2) UDP-glucuronate => UDP-L-Ara4O. UDP-glucuronate + NAD+ <=> UDP-L-Ara4O + CO2 + NADH + H+ (R07658, EC 1.1.1.305). Catalysed by UDP-4-amino-4-deoxy-L-arabinose formyltransferase / UDP-glucuronic acid dehydrogenase (UDP-4-keto-hexauronic acid decarboxylating): TY21A_02870.
(3) UDP-L-Ara4O => UDP-L-Ara4N. UDP-L-Ara4O + L-Glutamate <=> UDP-L-Ara4N + 2-Oxoglutarate (R07659, EC 2.6.1.87). Catalysed by UDP-4-amino-4-deoxy-L-arabinose-oxoglutarate aminotransferase: TY21A_02880.
(4) UDP-L-Ara4N => UDP-L-Ara4FN. 10-Formyltetrahydrofolate + UDP-L-Ara4N <=> Tetrahydrofolate + UDP-L-Ara4FN (R07660, EC 2.1.2.13). Catalysed by UDP-4-amino-4-deoxy-L-arabinose formyltransferase / UDP-glucuronic acid dehydrogenase (UDP-4-keto-hexauronic acid decarboxylating): TY21A_02870.
(5) UDP-L-Ara4FN => Undecaprenyl phosphate alpha-L-Ara4FN. UDP-L-Ara4FN + di-trans,poly-cis-Undecaprenyl phosphate <=> Undecaprenyl phosphate alpha-L-Ara4FN + UDP (R07661, EC 2.4.2.53). Catalysed by undecaprenyl-phosphate 4-deoxy-4-formamido-L-arabinose transferase: TY21A_02875.
(6) Undecaprenyl phosphate alpha-L-Ara4FN => Undecaprenyl phosphate alpha-L-Ara4N. Undecaprenyl phosphate alpha-L-Ara4FN + H2O <=> Undecaprenyl phosphate alpha-L-Ara4N + Formate (R07662, EC 3.5.1.-). Catalysed by undecaprenyl phosphate-alpha-L-ara4FN deformylase: TY21A_02865.

[dTDP-L-Rha biosynthesis, Glc-1P => dTDP-L-Rha (module M00793, complete in this genome)]
(1) D-Glucose 1-phosphate => dTDP-glucose. dTTP + D-Glucose 1-phosphate <=> Diphosphate + dTDP-glucose (R02328, EC 2.7.7.24). Catalysed by glucose-1-phosphate thymidylyltransferase: TY21A_03940, TY21A_17075.
(2) dTDP-glucose => dTDP-4-oxo-6-deoxy-D-glucose. dTDP-glucose <=> dTDP-4-oxo-6-deoxy-D-glucose + H2O (R06513, EC 4.2.1.46). Catalysed by dTDP-glucose 4,6-dehydratase: TY21A_03930, TY21A_17080.
(3) dTDP-4-oxo-6-deoxy-D-glucose <=> dTDP-4-dehydro-beta-L-rhamnose (R06514, EC 5.1.3.13). Catalysed by dTDP-4-dehydrorhamnose 3,5-epimerase: TY21A_03945.
(4) dTDP-4-dehydro-beta-L-rhamnose => dTDP-L-rhamnose. dTDP-L-rhamnose + NADP+ <=> dTDP-4-dehydro-beta-L-rhamnose + NADPH + H+ (R02777, EC 1.1.1.133). Catalysed by dTDP-4-dehydrorhamnose reductase: TY21A_03935.

[dTDP-D-Fuc4NAc biosynthesis, Glc-1P => dTDP-D-Fuc4NAc (module M01025, complete in this genome)]
(1) D-Glucose 1-phosphate => dTDP-glucose. Reaction R02328 (TY21A_03940, TY21A_17075), as in step 1 of module M00793.
(2) dTDP-glucose => dTDP-4-oxo-6-deoxy-D-glucose. Reaction R06513 (TY21A_03930, TY21A_17080), as in step 2 of module M00793.
(3) dTDP-4-oxo-6-deoxy-D-glucose => dTDP-4-amino-4,6-dideoxy-D-galactose. dTDP-4-amino-4,6-dideoxy-D-galactose + 2-Oxoglutarate <=> dTDP-4-oxo-6-deoxy-D-glucose + L-Glutamate (R04438, EC 2.6.1.59). Catalysed by dTDP-4-amino-4,6-dideoxygalactose transaminase: TY21A_17065.
(4) dTDP-4-amino-4,6-dideoxy-D-galactose => dTDP-4-acetamido-4,6-dideoxy-alpha-D-galactose. Acetyl-CoA + dTDP-4-amino-4,6-dideoxy-D-galactose <=> CoA + dTDP-4-acetamido-4,6-dideoxy-alpha-D-galactose (R10142, EC 2.3.1.210). Catalysed by dTDP-4-amino-4,6-dideoxy-D-galactose acyltransferase: TY21A_17070.

[UDP-Glc biosynthesis, Glc => UDP-Glc (module M00549, complete in this genome)]
(1) alpha-D-Glucose => alpha-D-Glucose 6-phosphate. ATP + alpha-D-Glucose <=> ADP + alpha-D-Glucose 6-phosphate (R01786, EC 2.7.1.2). Catalysed by glucokinase: glk (TY21A_02315).
(2) alpha-D-Glucose 6-phosphate => D-Glucose 1-phosphate. D-Glucose 1-phosphate <=> alpha-D-Glucose 6-phosphate (R00959, EC 5.4.2.2). Catalysed by phosphoglucomutase: TY21A_11065.
(3) D-Glucose 1-phosphate => UDP-glucose. UTP + D-Glucose 1-phosphate <=> Diphosphate + UDP-glucose (R00289, EC 2.7.7.9). Catalysed by UTP--glucose-1-phosphate uridylyltransferase: TY21A_03925, TY21A_08450.

[GDP-Man biosynthesis, Fru-6P => GDP-Man (module M01000, complete in this genome)]
(1) D-Fructose 6-phosphate <=> D-Mannose 6-phosphate. D-Mannose 6-phosphate <=> D-Fructose 6-phosphate (R00772, EC 5.3.1.8). Catalysed by mannose-6-phosphate isomerase: TY21A_06770.
(2) D-Mannose 6-phosphate <=> D-Mannose 1-phosphate (R01818, EC 5.4.2.8). Catalysed by phosphomannomutase: TY21A_03890, TY21A_04005.
(3) D-Mannose 1-phosphate => GDP-mannose. GTP + D-Mannose 1-phosphate <=> Diphosphate + GDP-mannose (R00885, EC 2.7.7.13). Catalysed by mannose-1-phosphate guanylyltransferase: TY21A_03885, TY21A_04000.

[UDP-Gal biosynthesis, Gal => UDP-Gal (module M00554, complete in this genome)]
(1) alpha-D-Galactose => alpha-D-Galactose 1-phosphate. ATP + alpha-D-Galactose <=> ADP + alpha-D-Galactose 1-phosphate (R01092, EC 2.7.1.6). Catalysed by galactokinase: TY21A_10740.
(2) alpha-D-Galactose 1-phosphate => UDP-alpha-D-galactose. UDP-glucose + alpha-D-Galactose 1-phosphate <=> D-Glucose 1-phosphate + UDP-alpha-D-galactose (R00955, EC 2.7.7.12). Catalysed by UDPglucose--hexose-1-phosphate uridylyltransferase: TY21A_10735.

[GDP-L-Fuc biosynthesis, GDP-Man => GDP-L-Fuc (module M01016, complete in this genome)]
(1) GDP-mannose => GDP-4-dehydro-6-deoxy-D-mannose. GDP-mannose <=> GDP-4-dehydro-6-deoxy-D-mannose + H2O (R00888, EC 4.2.1.47). Catalysed by GDPmannose 4,6-dehydratase: TY21A_03865.
(2) GDP-4-dehydro-6-deoxy-D-mannose => GDP-L-fucose. GDP-L-fucose + NADP+ <=> GDP-4-dehydro-6-deoxy-D-mannose + NADPH + H+ (R05692, EC 1.1.1.271). Catalysed by GDP-L-fucose synthase: TY21A_03870.

[UDP-GalNAcA biosynthesis, UDP-GlcNAc => UDP-GalNAcA (module M01036, complete in this genome)]
(1) UDP-N-acetyl-alpha-D-glucosamine => UDP-N-acetyl-2-amino-2-deoxy-D-glucuronate. UDP-N-acetyl-alpha-D-glucosamine + 2 NAD+ + H2O <=> UDP-N-acetyl-2-amino-2-deoxy-D-glucuronate + 2 NADH + 2 H+ (R00421, EC 1.1.1.136). Catalysed by UDP-N-acetylglucosamine 6-dehydrogenase: TY21A_22165.
(2) UDP-N-acetyl-2-amino-2-deoxy-D-glucuronate <=> UDP-N-acetyl-D-galactosaminuronic acid (R08706, EC 5.1.3.45). Catalysed by UDP-N-acetyl-alpha-D-glucosaminouronate 4-epimerase: TY21A_22160.
(3) From the substrate of step 1: UDP-N-acetyl-alpha-D-glucosamine <=> UDP-N-acetyl-D-galactosamine. Reaction R00418. No gene is listed for this step.
(4) UDP-N-acetyl-D-galactosamine => UDP-N-acetyl-D-galactosaminuronic acid. Reaction R06894. No gene is listed for this step.

[UDP-ManNAcA biosynthesis, UDP-GlcNAc => UDP-ManNAcA (module M01014, complete in this genome)]
(1) UDP-N-acetyl-alpha-D-glucosamine <=> UDP-N-acetyl-D-mannosamine (R00420, EC 5.1.3.14). Catalysed by UDP-N-acetylglucosamine 2-epimerase (non-hydrolysing): TY21A_17090.
(2) UDP-N-acetyl-D-mannosamine => UDP-N-acetyl-D-mannosaminouronate. UDP-N-acetyl-D-mannosamine + 2 NAD+ + H2O <=> UDP-N-acetyl-D-mannosaminouronate + 2 NADH + 2 H+ (R03317, EC 1.1.1.336). Catalysed by UDP-N-acetyl-D-mannosaminuronic acid dehydrogenase: wecC (TY21A_17085).

[UDP-Galf biosynthesis, UDP-Glc => UDP-Galf (module M01004, complete in this genome)]
(1) UDP-glucose <=> UDP-alpha-D-galactose (R00291, EC 5.1.3.2). Catalysed by UDP-glucose 4-epimerase: TY21A_10730.
(2) UDP-alpha-D-galactose <=> UDP-alpha-D-galactofuranose (R00505, EC 5.4.99.9). Catalysed by UDP-galactopyranose mutase: TY21A_10955.

[GDP-DDmanHep biosynthesis, sedoheptulose-7P => GDP-DDmanHep (module M01028, partly present)]
(1) Sedoheptulose 7-phosphate <=> D-glycero-alpha-D-manno-Heptose 7-phosphate (R09769, EC 5.3.1.28). Catalysed by D-sedoheptulose 7-phosphate isomerase: gmhA.
(2) D-glycero-alpha-D-manno-Heptose 7-phosphate => D-glycero-alpha-D-manno-Heptose 1,7-bisphosphate. Reaction R09770. No gene is listed for this step.
(3) D-glycero-alpha-D-manno-Heptose 1,7-bisphosphate => D-glycero-alpha-D-manno-Heptose 1-phosphate. D-glycero-alpha-D-manno-Heptose 1,7-bisphosphate + H2O <=> D-glycero-alpha-D-manno-Heptose 1-phosphate + Orthophosphate (R09771, EC 3.1.3.83). Catalysed by D-glycero-D-manno-heptose 1,7-bisphosphate phosphatase: TY21A_01290.
(4) D-glycero-alpha-D-manno-Heptose 1-phosphate => GDP-D-glycero-alpha-D-manno-heptose. Reaction R09772. No gene is listed for this step.

[Further reactions]
  1,6-Anhydro-N-acetyl-beta-muramate => N-Acetylmuramic acid 6-phosphate. ATP + 1,6-Anhydro-N-acetyl-beta-muramate + H2O <=> ADP + N-Acetylmuramic acid 6-phosphate (R12755, EC 2.7.1.170). Catalysed by anhydro-N-acetylmuramic acid kinase: anmK (TY21A_06665).
  N-Acetyl-D-glucosamine => N-Acetyl-D-glucosamine 6-phosphate. ATP + N-Acetyl-D-glucosamine <=> ADP + N-Acetyl-D-glucosamine 6-phosphate (R01201, EC 2.7.1.59). Catalysed by N-acetylglucosamine kinase: TY21A_08640.
  D-Glucose 1-phosphate => ADP-glucose. ATP + D-Glucose 1-phosphate <=> Diphosphate + ADP-glucose (R00948, EC 2.7.7.27). Catalysed by glucose-1-phosphate adenylyltransferase: glgC (TY21A_20265).
  alpha-D-Glucose 6-phosphate <=> D-Fructose 6-phosphate (R13199, EC 5.3.1.9). Catalysed by glucose-6-phosphate isomerase: pgi (TY21A_20980).
  UDP-L-arabinose <=> UDP-L-arabinofuranose (R09009, EC 5.4.99.9). Catalysed by UDP-galactopyranose mutase: TY21A_10955.
  D-Fructose => D-Fructose 6-phosphate. ATP + D-Fructose <=> ADP + D-Fructose 6-phosphate (R00760, EC 2.7.1.4). Catalysed by fructokinase: TY21A_12550.

[Modules complete in this genome]
  CMP-KDO biosynthesis, ribulose-5P => CMP-KDO (M00063)
  ADP-LDmanHep biosynthesis, sedoheptulose-7P => ADP-LDmanHep (M00064)
  UDP-Glc biosynthesis, Glc => UDP-Glc (M00549)
  Und-P-alpha-L-Ara4N biosynthesis, UDP-Glc => UDP-L-Ara4FN => Und-P-alpha-L-Ara4N (M00761)
  UDP-Gal biosynthesis, Gal => UDP-Gal (M00554)
  dTDP-L-Rha biosynthesis, Glc-1P => dTDP-L-Rha (M00793)
  UDP-GlcNAc biosynthesis, prokaryotes, Fru-6P => UDP-GlcNAc (M00909)
  UDP-MurNAc biosynthesis, Fru-6P => UDP-MurNAc (M00995)
  GDP-L-Fuc biosynthesis, GDP-Man => GDP-L-Fuc (M01016)
  CDP-Tyv biosynthesis, Glc-1P => CDP-Par => CDP-Tyv (M01029)
  UDP-GalNAcA biosynthesis, UDP-GlcNAc => UDP-GalNAcA (M01036)
  UDP-ManNAcA biosynthesis, UDP-GlcNAc => UDP-ManNAcA (M01014)
  UDP-Galf biosynthesis, UDP-Glc => UDP-Galf (M01004)
  dTDP-D-Fuc4NAc biosynthesis, Glc-1P => dTDP-D-Fuc4NAc (M01025)
  GDP-Man biosynthesis, Fru-6P => GDP-Man (M01000)
